One subsystem of phaeogem Phytophthora infestans, a genome-scale metabolic model of Phytophthora infestans: 4 reactions and 3 genes.

1. RXN-4209
   avenasterol + 2 a ferrocytochrome b5 + dioxygen + 2 H+ -> 2 a ferricytochrome b5 + 2 H2O + 5-dehydroavenasterol  (cytosol)
   Genes: PITG_21426T0

2. RXN-4210
   5-dehydroavenasterol + NADPH + H+ -> isofucosterol + NADP+  (cytosol)
   Genes: (PITG_05489T0) or (PITG_13128T0)

3. C-5 sterol desaturase
   episterol + dioxygen + 2 a ferrocytochrome b5 + 2 H+ -> ergosta-5,7,24(28)-trien-3β-ol + 2 H2O + 2 a ferricytochrome b5  (cytosol)
   Genes: PITG_21426T0

4. RXN-707
   ergosta-5,7,24(28)-trien-3β-ol + NADPH + H+ -> chalinasterol + NADP+  (cytosol)
   Genes: (PITG_05489T0) or (PITG_13128T0)

Genes: PITG_21426T0, PITG_05489T0, PITG_13128T0

Subsystem: phytosterol biosynthesis (plants)